# De Novo Triacylglycerol Biosynthesis TG(18:3(6Z,9Z,12Z)/18:1(9Z)/22:5(7Z,10Z,13Z,16Z,19Z)) (SMP0156930, PW158599)

Organism: Bos taurus
Category: Metabolite Pathway / Metabolic
Propagated by homology from SMP0024543

## Description
A triglyceride (TG, triacylglycerol, TAG, or triacylglyceride) is an ester derived from glycerol and three fatty acids. Triglycerides are the main constituents of body fat in humans and other animals, as well as vegetable fat. They are also present in the blood to enable the bidirectional transference of adipose fat and blood glucose from the liver, and are a major component of human skin oils. (Wikipedia) De novo biosynthesis of triglycerides is also known as the phosphatidic acid pathway, and it is mainly associated with the liver and adipose tissue. All membrane-localized enzymes are coloured dark green in the image. First, dihydroxyacetone phosphate (or glycerone phosphate) from glycolysis is used by the cytosolic enzyme glycerol-3-phosphate dehydrogenase [NAD(+)] to synthesize sn-glycerol 3-phosphate. Second, the mitochondrial outer membrane enzyme glycerol-3-phosphate acyltransferase esterifies an acyl-group to the sn-1 position of sn-glycerol 3-phosphate to form 1-acyl-sn-glycerol 3-phosphate (lysophosphatidic acid or LPA). The next three steps are localized to the endoplasmic reticulum membrane. The enzyme 1-acyl-sn-glycerol-3-phosphate acyltransferase converts LPA into phosphatidic acid (1,2-diacyl-sn-glycerol 3-phosphate) by esterifying an acyl-group to the sn-2 position of the glycerol backbone. Next, magnesium-dependent phosphatidate phosphatase catalyzes the conversion of phosphatidic acid into diacylglycerol. Last, the enzyme diacylglycerol O-acyltransferase synthesizes triacylglycerol from diacylglycerol and a fatty acyl-CoA.

## Proteins
Glycerol-3-phosphate dehydrogenase [NAD(+)], cytoplasmic (GPD1, Q5EA88)

## Metabolites
Clupanodonoyl-CoA; Coenzyme A; DG(18:3(6Z,9Z,12Z)/18:1(9Z)/0:0); Dihydroxyacetone phosphate; Glycerol 3-phosphate; Hydrogen Ion; LysoPA(18:3(6Z,9Z,12Z)/0:0); NAD; NADH; Oleoyl-CoA; PA(18:3(6Z,9Z,12Z)/18:1(9Z)); Phosphate; TG(18:3(6Z,9Z,12Z)/18:1(9Z)/22:5(7Z,10Z,13Z,16Z,19Z)); Water; γ-Linolenoyl-CoA

## Reactions among these elements
1. Dihydroxyacetone phosphate + NADH => Glycerol 3-phosphate + NAD; catalysed by Glycerol-3-phosphate dehydrogenase [NAD(+)], cytoplasmic (GPD1)
2. γ-Linolenoyl-CoA + Glycerol 3-phosphate => Coenzyme A + LysoPA(18:3(6Z,9Z,12Z)/0:0); catalysed by Glycerol-3-phosphate acyltransferase (GNPAT)
3. LysoPA(18:3(6Z,9Z,12Z)/0:0) + Oleoyl-CoA => Coenzyme A + PA(18:3(6Z,9Z,12Z)/18:1(9Z)); catalysed by 1-Acyl-sn-glycerol-3-phosphate acyltransferase
4. PA(18:3(6Z,9Z,12Z)/18:1(9Z)) + Water => DG(18:3(6Z,9Z,12Z)/18:1(9Z)/0:0) + Phosphate; catalysed by Phosphatidate phosphatase
5. DG(18:3(6Z,9Z,12Z)/18:1(9Z)/0:0) + Clupanodonoyl-CoA => TG(18:3(6Z,9Z,12Z)/18:1(9Z)/22:5(7Z,10Z,13Z,16Z,19Z)) + Coenzyme A; catalysed by Diacylglycerol O-acyltransferase

## References
PMID 16305752, PMID 16276094, PMID 11860120, PMID 19393038, PMID 11827942, PMID 12077321